AGORA2 Streptococcus agalactiae SS1219: Thiamine metabolism
Organism: Streptococcus agalactiae SS1219
10 reactions and 18 genes.

1. tRNA uracil 4-sulfurtransferase
   Adenylyl-[ThiS protein] + S-sulfanylcysteine-[IscS protein] + NADPH ⇌ AMP + HS-[IscS protein] + NADP+ + Thiocarboxy-[ThiS protein]  (cytosol)
   Genes: 1265684.3.955_21.peg or 1265684.3.956_21.peg

2. thiazole phosphate synthesis
   ATP + L-cysteine + 1-deoxy-D-xylulose 5-phosphate + L-tyrosine → 4-Hydroxy-benzyl alcohol + 4-Methyl-5-(2-phosphoethyl)-thiazole + L-alanine + AMP + CO2 + H2O + H+ + Diphosphate  (cytosol)
   Genes: unknown genes and (WP_000863497.1 or WP_000173350.1 or GBS1219_RS07065 or WP_000639607.1) and unknown gene

3. thiamine-phosphate diphosphorylase, EC 2.5.1.3
   2-Methyl-4-amino-5-hydroxymethylpyrimidine diphosphate + 4-Methyl-5-(2-phosphoethyl)-thiazole + H+ → Diphosphate + Thiamin monophosphate  (cytosol)
   Genes: GBS1219_RS09505

4. thiamine-phosphate kinase, EC 2.7.4.16
   ATP + Thiamin monophosphate → ADP + Thiamine diphosphate  (cytosol)
   Genes: GBS1219_RS04235 or WP_001932145.1

5. Thiamine-phosphate diphosphorylase
   2-Methyl-4-amino-5-hydroxymethylpyrimidine diphosphate + 4-Methyl-5-[2-(phosphonooxy)ethyl]-1,3-thiazole-2-carboxylate + 2 H+ ⇌ CO2 + Diphosphate + Thiamin monophosphate  (cytosol)
   Genes: 1265684.3.344_5.peg

6. Thiamin Pyrophosphokinase (Ec 2.7.6.2)
   ATP + Thiamin → AMP + H+ + Thiamine diphosphate  (cytosol)
   Genes: GBS1219_RS05750

7. thiaminase, EC 3.5.99.2
   H2O + Thiamin → 4-Amino-5-hydroxymethyl-2-methylpyrimidine + 4-Methyl-5-(2-hydroxyethyl)-thiazole + H+  (cytosol)
   Genes: GBS1219_RS09490 or (GBS1219_RS04630 or QOR44_RS03820)

8. hydroxymethylpyrimidine kinase (ATP), EC 2.7.1.49
   4-Amino-5-hydroxymethyl-2-methylpyrimidine + ATP → 4-Amino-2-methyl-5-phosphomethylpyrimidine + ADP + H+  (cytosol)
   Genes: GBS1219_RS09495

9. phosphomethylpyrimidine kinase, EC 2.7.4.7
   4-Amino-2-methyl-5-phosphomethylpyrimidine + ATP → 2-Methyl-4-amino-5-hydroxymethylpyrimidine diphosphate + ADP  (cytosol)
   Genes: 1265684.3.346_18.peg

10. hydroxyethylthiazole kinase, EC 2.7.1.50
   4-Methyl-5-(2-hydroxyethyl)-thiazole + ATP → 4-Methyl-5-(2-phosphoethyl)-thiazole + ADP + H+  (cytosol)
   Genes: GBS1219_RS09500 or WP_000280425.1